Homologous recombination - Proteus mirabilis HI4320
KEGG pathway pmr03440
Organism: Proteus mirabilis HI4320 (Prokaryotes > Bacteria > Enterobacteria > Proteus)
The steps and any description are KEGG's general ones. This genome's genes are matched to them by orthology.
Class: Genetic Information Processing > Replication and repair

Genes:
* recJ (PMI2010): single-stranded-DNA-specific exonuclease [K07462; EC 3.1.-.-]
* PMI2449: putative plasmid-related single-stranded DNA-binding protein [K03111]
* ssb (PMI2747): single-strand binding protein [K03111]
* PMI0899: single-strand binding protein [K03111]
* recF (PMI3134): dna replication and repair protein [K03629]
* recO (PMI1886): DNA repair protein [K03584]
* recR (PMI0141): recombination protein [K06187]
* recA (PMI0375): protein RecA (recombinase A) [K03553]
* polA (PMI2826): DNA polymerase I [K02335; EC 2.7.7.7]
* ruvA (PMI1115): Holliday junction ATP-dependent DNA helicase [K03550]
* ruvB (PMI1116): Holliday junction ATP-dependent DNA helicase [K03551; EC 5.6.2.4]
* ruvC (PMI1114): Holliday junction nuclease [K01159; EC 3.1.21.10]
* recG (PMI2866): ATP-dependent DNA helicase [K03655; EC 5.6.2.4]
* recB (PMI2309): exodeoxyribonuclease V beta chain [K03582; EC 3.1.11.5]
* recC (PMI2311): exodeoxyribonuclease V gamma chain [K03583; EC 3.1.11.5]
* recD (PMI2308): exodeoxyribonuclease V alpha chain [K03581; EC 3.1.11.5]
* dnaE (PMI2270): DNA polymerase III, alpha chain [K02337; EC 2.7.7.7]
* dnaN (PMI3133): DNA polymerase III beta subunit [K02338; EC 2.7.7.7]
* dnaX (PMI0139): DNA polymerase III Tau subunit (contains DNA polymerase III Gamma subunit) [K02343; EC 2.7.7.7]
* holA (PMI0431): DNA polymerase III delta subunit [K02340; EC 2.7.7.7]
* holB (PMI0867): DNA polymerase III, delta' subunit [K02341; EC 2.7.7.7]
* dnaQ (PMI0228): DNA polymerase III, epsilon subunit [K02342; EC 2.7.7.7]
* PMI2483: putative plasmid-related exonuclease [K02342; EC 2.7.7.7]
* holE2 (PMI1602): DNA polymerase III, theta subunit [K02345; EC 2.7.7.7]
* holE1 (PMI0538): putative DNA polymerase III, theta subunit [K02345; EC 2.7.7.7]
* holC (PMI3463): DNA polymerase III, chi subunit [K02339; EC 2.7.7.7]
* holD (PMI2495): DNA polymerase III, psi subunit [K02344; EC 2.7.7.7]
* priA (PMI3219): primosomal protein n' [K04066; EC 5.6.2.4]
* priB (PMI3375): primosomal replication protein N [K02686]
* priC (PMI0137): primosomal replication protein N'' [K04067]
